Oscillatoria-nigro-viridis (paromita98/RECONSTRUCTION-OF-GENOME-SCALE-METABOLIC-MODEL): S-methyl-5-thio-alpha-D-ribose 1-phosphate degradation III
Organism: an organism or community that the file does not name
4 reactions and 3 genes.

1. 5-Methylthio-5-deoxy-D-ribose-1-phosphate ketol-isomerase, EC 5.3.1.23
   methylthioribose-1-phosphate ⇌ methylthioribulose-1-phosphate  (cytosol)
   Genes: NC_019729_1_1011361_1010303

2. O3-acetyl-L-serine:thiosulfate 2-amino-2-carboxyethyltransferase (reducing, L-cysteine-forming), EC 2.5.1.47
   O-Acetyl-L-serine + H2S2O3 + trdrd → H+ + Acetate + Sulfite + L-Cysteine + trdox  (cytosol)
   Genes: NC_019729_1_3553033_3553962 or NC_019729_1_5587316_5586384

3. S-methyl-5-thioribose-1-phosphate isomerase, EC 5.3.1.23
   5-Deoxyribose-1-phosphate ⇌ 5-deoxy-D-ribulose-1-phosphate-c0  (cytosol)
   Genes: NC_019729_1_1011361_1010303

4. 5-deoxyribulose-1-phosphate aldolase, EC 4.1.2.62
   5-deoxy-D-ribulose-1-phosphate-c0 ⇌ Acetaldehyde + Glycerone-phosphate  (cytosol)

Genes: NC_019729_1_1011361_1010303, NC_019729_1_3553033_3553962, NC_019729_1_5587316_5586384